IMP Biosynthesis in Mus musculus
Subsystem of RAW264_7 copy (mabouelkheirdepauw/testxml), a genome-scale metabolic model of Mus musculus. It holds 10 reactions and 6 genes.

- L-Glutamine + H2O + 5-Phospho-alpha-D-ribose 1-diphosphate → L-Glutamate + Diphosphate + 5-Phospho-beta-D-ribosylamine in the cytoplasm. Glutamine phosphoribosyldiphosphate amidotransferase (EC 2.4.2.14), encoded by Ppat.
- ATP + Glycine + 5-Phospho-beta-D-ribosylamine ⇌ ADP + N1-(5-Phospho-D-ribosyl)glycinamide + H+ + Phosphate in the cytoplasm. Phosphoribosylglycinamide synthase (EC 6.3.4.13), encoded by (Gart) or (Gart).
- 10-Formyltetrahydrofolate + N1-(5-Phospho-D-ribosyl)glycinamide ⇌ N2-Formyl-N1-(5-phospho-D-ribosyl)glycinamide + H+ + 5;6;7;8-Tetrahydrofolate in the cytoplasm. Phosphoribosylglycinamide formyltransferase (EC 2.1.2.2), encoded by (Gart) or (Gart).
- ATP + N2-Formyl-N1-(5-phospho-D-ribosyl)glycinamide + L-Glutamine + H2O → ADP + 2-(Formamido)-N1-(5-phospho-D-ribosyl)acetamidine + L-Glutamate + H+ + Phosphate in the cytoplasm. Phosphoribosylformylglycinamidine synthase (EC 6.3.5.3), encoded by Pfas.
- ATP + 2-(Formamido)-N1-(5-phospho-D-ribosyl)acetamidine → ADP + 5-amino-1-(5-phospho-D-ribosyl)imidazole + 2 H+ + Phosphate in the cytoplasm. Phosphoribosylaminoimidazole synthase (EC 6.3.3.1), encoded by (Gart) or (Gart).
- 5-amino-1-(5-phospho-D-ribosyl)imidazole + CO2 ⇌ 5-amino-1-(5-phospho-D-ribosyl)imidazole-4-carboxylate + H+ in the cytoplasm. Phosphoribosylaminoimidazole carboxylase (EC 4.1.1.21), encoded by Paics.
- 5-amino-1-(5-phospho-D-ribosyl)imidazole-4-carboxylate + L-Aspartate + ATP ⇌ (S)-2-[5-Amino-1-(5-phospho-D-ribosyl)imidazole-4-carboxamido]succinate + ADP + H+ + Phosphate in the cytoplasm. PRASCS, encoded by Paics.
- (S)-2-[5-Amino-1-(5-phospho-D-ribosyl)imidazole-4-carboxamido]succinate → 5-Amino-1-(5-Phospho-D-ribosyl)imidazole-4-carboxamide + Fumarate in the cytoplasm. ADSL2, encoded by (Adsl) or (Adsl).
- 10-Formyltetrahydrofolate + 5-Amino-1-(5-Phospho-D-ribosyl)imidazole-4-carboxamide ⇌ 5-Formamido-1-(5-phospho-D-ribosyl)imidazole-4-carboxamide + 5;6;7;8-Tetrahydrofolate in the cytoplasm. Phosphoribosylaminoimidazolecarboxamide formyltransferase (EC 2.1.2.3), encoded by Atic.
- H2O + IMP ⇌ 5-Formamido-1-(5-phospho-D-ribosyl)imidazole-4-carboxamide in the cytoplasm. IMP cyclohydrolase (EC 2.1.2.3, 3.5.4.10), encoded by Atic.

Genes: Adsl, Atic, Paics, Gart, Ppat, Pfas